L-tyrosine degradation I in an organism or community that the file does not name
Subsystem of Mada85 (Talon-Jost/SynCom), a genome-scale metabolic model of an organism or community that the file does not name. It holds 5 reactions and 3 genes.

reaction | equation | compartment | EC | gene rule | PMID
rxn00483_c0: L-Tryptophan:2-oxoglutarate aminotransferase | 2-Oxoglutarate + L-Tryptophan ⇌ L-Glutamate + Indolepyruvate | cytosol | 2.6.1.1, 2.6.1.57, 2.6.1.27 | gnl_DSMZ_unitig_0_quiver_consensus_539449_538238 | -
rxn01947_c0: 5-Hydroxy-L-tryptophan:2-oxoglutarate aminotransferase | 2-Oxoglutarate + 5-Hydroxy-L-tryptophan ⇌ L-Glutamate + 5-Hydroxyindolepyruvate | cytosol | 2.6.1.1, 2.6.1.57, 2.6.1.27 | gnl_DSMZ_unitig_0_quiver_consensus_539449_538238 | -
rxn00993_c0: 4-fumarylacetoacetate fumarylhydrolase | H2O + Fumarylacetoacetate → H+ + Fumarate + Acetoacetate | cytosol | 3.7.1.2 | gnl_DSMZ_unitig_0_quiver_consensus_1233138_1231912 | -
rxn00999_c0: Phenylpyruvate:oxygen oxidoreductase (hydroxylating,decarboxylating) | O2 + Phenylpyruvate → CO2 + 2-Hydroxyphenylacetate | cytosol | 1.13.11.27 | gnl_DSMZ_unitig_0_quiver_consensus_2244083_2242953 | -
rxn01827_c0: 4-Hydroxyphenylpyruvate:oxygen oxidoreductase (hydroxylating,decarboxylating) | O2 + p-hydroxyphenylpyruvate → CO2 + Homogentisate | cytosol | 1.13.11.27 | gnl_DSMZ_unitig_0_quiver_consensus_2244083_2242953 | -

Genes: gnl_DSMZ_unitig_0_quiver_consensus_539449_538238, gnl_DSMZ_unitig_0_quiver_consensus_1233138_1231912, gnl_DSMZ_unitig_0_quiver_consensus_2244083_2242953